One subsystem of KBase model GCF_001007935.1, a genome-scale metabolic model of Nitrosomonas communis: 17 reactions and 3 genes.
The model file names no subsystems; reactions are grouped by the subsystem or pathway that their identifiers have in BiGG, VMH, KEGG or MetaCyc, so a group may be only a fragment of its pathway.

1. (S)-3-Hydroxyhexadecanoyl-CoA:NAD+ oxidoreductase, EC 1.1.1.211, 1.1.1.35
   NAD + (S)-3-Hydroxyhexadecanoyl-CoA ⇌ NADH + H+ + 3-Oxopalmitoyl-CoA  (cytosol)
   Genes: AAW31_RS14950

2. myristoyl-CoA:acetylCoA C-myristoyltransferase, EC 2.3.1.155, 2.3.1.16
   Acetyl-CoA + Myristoyl-CoA ⇌ CoA + 3-Oxopalmitoyl-CoA  (cytosol)
   Genes: AAW31_RS14955 and AAW31_RS08480

3. Hexanoyl-CoA:acetyl-CoA C-acyltransferase, EC 2.3.1.16
   Acetyl-CoA + Hexanoyl-CoA ⇌ CoA + 3-Oxooctanoyl-CoA  (cytosol)
   Genes: AAW31_RS14955 and AAW31_RS08480

4. (S)-Hydroxyoctanoyl-CoA:NAD+ oxidoreductase, EC 1.1.1.211, 1.1.1.35
   NAD + (S)-Hydroxyoctanoyl-CoA ⇌ NADH + H+ + 3-Oxooctanoyl-CoA  (cytosol)
   Genes: AAW31_RS14950

5. (S)-Hydroxydecanoyl-CoA hydro-lyase, EC 4.2.1.17, 4.2.1.74
   (S)-Hydroxydecanoyl-CoA ⇌ H2O + (2E)-Decenoyl-CoA  (cytosol)
   Genes: AAW31_RS14950

6. (S)-3-Hydroxydodecanoyl-CoA hydro-lyase, EC 4.2.1.17, 4.2.1.74
   (S)-3-Hydroxydodecanoyl-CoA ⇌ H2O + (2E)-Dodecenoyl-CoA  (cytosol)
   Genes: AAW31_RS14950

7. (S)-3-Hydroxytetradecanoyl-CoA:NAD+ oxidoreductase, EC 1.1.1.211, 1.1.1.35
   NAD + (S)-3-Hydroxytetradecanoyl-CoA ⇌ NADH + H+ + 3-Oxotetradecanoyl-CoA  (cytosol)
   Genes: AAW31_RS14950

8. Lauroyl-CoA:acetyl-CoA C-acyltransferase, EC 2.3.1.16
   Acetyl-CoA + Lauroyl-CoA ⇌ CoA + 3-Oxotetradecanoyl-CoA  (cytosol)
   Genes: AAW31_RS14955 and AAW31_RS08480

9. (S)-3-Hydroxyhexadecanoyl-CoA hydro-lyase, EC 4.2.1.17, 4.2.1.74
   (S)-3-Hydroxyhexadecanoyl-CoA ⇌ H2O + (2E)-Hexadecenoyl-CoA  (cytosol)
   Genes: AAW31_RS14950

10. (S)-Hydroxydecanoyl-CoA:NAD+ oxidoreductase, EC 1.1.1.211, 1.1.1.35
   NAD + (S)-Hydroxydecanoyl-CoA ⇌ NADH + H+ + 3-Oxodecanoyl-CoA  (cytosol)
   Genes: AAW31_RS14950

11. Octanoyl-CoA:acetyl-CoA C-acyltransferase, EC 2.3.1.16
   Acetyl-CoA + Octanoyl-CoA ⇌ CoA + 3-Oxodecanoyl-CoA  (cytosol)
   Genes: AAW31_RS14955 and AAW31_RS08480

12. (S)-Hydroxyoctanoyl-CoA hydro-lyase, EC 4.2.1.17, 4.2.1.74
   (S)-Hydroxyoctanoyl-CoA ⇌ H2O + (2E)-Octenoyl-CoA  (cytosol)
   Genes: AAW31_RS14950

13. Decanoyl-CoA:acetyl-CoA C-acyltransferase, EC 2.3.1.16
   Acetyl-CoA + Decanoyl-CoA ⇌ CoA + 3-Oxododecanoyl-CoA  (cytosol)
   Genes: AAW31_RS14955 and AAW31_RS08480

14. (S)-3-Hydroxydodecanoyl-CoA:NAD+ oxidoreductase, EC 1.1.1.211, 1.1.1.35
   NAD + (S)-3-Hydroxydodecanoyl-CoA ⇌ NADH + H+ + 3-Oxododecanoyl-CoA  (cytosol)
   Genes: AAW31_RS14950

15. (S)-Hydroxyhexanoyl-CoA:NAD+ oxidoreductase, EC 1.1.1.211, 1.1.1.35
   NAD + (S)-Hydroxyhexanoyl-CoA ⇌ NADH + H+ + 3-Oxohexanoyl-CoA  (cytosol)
   Genes: AAW31_RS14950

16. butanoyl-CoA:acetyl-CoA C-butanoyltransferase, EC 2.3.1.16, 2.3.1.9
   Acetyl-CoA + Butyryl-CoA ⇌ CoA + 3-Oxohexanoyl-CoA  (cytosol)
   Genes: (AAW31_RS14955 and AAW31_RS08480) or (AAW31_RS14955 and AAW31_RS08480)

17. (S)-3-Hydroxytetradecanoyl-CoA hydro-lyase, EC 4.2.1.17, 4.2.1.74
   (S)-3-Hydroxytetradecanoyl-CoA ⇌ H2O + (2E)-Tetradecenoyl-CoA  (cytosol)
   Genes: AAW31_RS14950

Subsystem: Fatty acid elongation